Monobactam biosynthesis - Pseudomonas sp. MM213
KEGG pathway psmd00261
Organism: Pseudomonas sp. MM213 (Prokaryotes > Bacteria > other Gammaproteobacteria > Pseudomonas)
The steps and any description are KEGG's general ones. This genome's genes are matched to them by orthology.
Only part of this genome's gene assignments is listed here.
Class: Metabolism > Biosynthesis of other secondary metabolites

[Reactions]
  L-Aspartate => 4-Phospho-L-aspartate. ATP + L-Aspartate <=> ADP + 4-Phospho-L-aspartate (R00480, EC 2.7.2.4). Catalysed by aspartate kinase: K5R88_13690.
  Sulfate => Adenylyl sulfate. ATP + Sulfate <=> Diphosphate + Adenylyl sulfate (R00529, EC 2.7.7.4). Catalysed by bifunctional enzyme CysN/CysC: cysN (K5R88_25500); sulfate adenylyltransferase subunit 2: cysD (K5R88_25495).
  (2S,4S)-4-Hydroxy-2,3,4,5-tetrahydrodipicolinate => 2,3,4,5-Tetrahydrodipicolinate. 2,3,4,5-Tetrahydrodipicolinate + NAD+ + H2O <=> (2S,4S)-4-Hydroxy-2,3,4,5-tetrahydrodipicolinate + NADH + H+ (R04198, EC 1.17.1.8). Catalysed by 4-hydroxy-tetrahydrodipicolinate reductase: dapB (K5R88_24925).
  (2S,4S)-4-Hydroxy-2,3,4,5-tetrahydrodipicolinate => 2,3,4,5-Tetrahydrodipicolinate. 2,3,4,5-Tetrahydrodipicolinate + NADP+ + H2O <=> (2S,4S)-4-Hydroxy-2,3,4,5-tetrahydrodipicolinate + NADPH + H+ (R04199, EC 1.17.1.8). Catalysed by 4-hydroxy-tetrahydrodipicolinate reductase: dapB.

[Other genes on the map]
  asd (K5R88_00485): aspartate-semialdehyde dehydrogenase [K00133; EC 1.2.1.11]
